Roseibacterium-elongatum (paromita98/RECONSTRUCTION-OF-GENOME-SCALE-METABOLIC-MODEL): PEPTIDOGLYCANSYN-PWY2
Organism: Roseicyclus elongatus
14 reactions and 9 genes.

- L-Glutamate <=> D-Glutamate in the cytosol. glutamate racemase (EC 5.1.1.3), no gene assigned. KEGG R00260; MetaNetX MNXR100288.
- ATP + D-Glutamate + UDP-N-acetylmuramoyl-L-alanine => Phosphate + H+ + ADP + UDP-N-acetylmuramoyl-L-alanyl-D-glutamate in the cytosol. UDP-N-acetylmuramoyl-L-alanine:D-glutamate ligase(ADP-forming) (EC 6.3.2.9), encoded by NZ_CP004372_1_3300733_3299639. KEGG R02783; MetaNetX MNXR105038.
- ATP + meso-2,6-Diaminopimelate + UDP-N-acetylmuramoyl-L-alanyl-D-glutamate => Phosphate + H+ + ADP + UDP-N-acetylmuramoyl-L-alanyl-D-gamma-glutamyl-meso-2-6-diaminopimelate in the cytosol. UDP-N-acetylmuramoyl-L-alanyl-D-glutamate:(L)-meso-2,6-diaminoheptanedioate gamma-ligase (ADP-forming) (EC 6.3.2.13), encoded by NZ_CP004372_1_3304943_3303717. KEGG R02788; MetaNetX MNXR107722.
- ATP + Ala-Ala + UDP-N-acetylmuramoyl-L-alanyl-D-gamma-glutamyl-meso-2-6-diaminopimelate => Phosphate + H+ + ADP + UDP-N-acetylmuramoyl-L-alanyl-D-glutamyl-6-carboxy-L-lysyl-D-alanyl- D-alanine in the cytosol. UDP-N-acetylmuramoyl-L-alanyl-D-glutamyl-meso-2,6-diaminoheptanedioate:D-alanyl-D-alanine ligase(ADP-forming) (EC 6.3.2.10), encoded by NZ_CP004372_1_3303705_3302332. KEGG R04617; MetaNetX MNXR109004.
- Undecaprenylphosphate + UDP-N-acetylmuramoyl-L-alanyl-D-glutamyl-6-carboxy-L-lysyl-D-alanyl- D-alanine <=> UMP + Undecaprenyl-diphospho-N-acetylmuramoyl-L-alanyl-D-glutamyl-meso-2-6-diaminopimeloyl-D-alanyl-D-alanine in the cytosol. UDP-N-acetylmuramoyl-L-alanyl-gamma-D-glutamyl-meso-2,6-diaminopimeloyl-D-alanyl-D-alanine:undecaprenyl-phosphate phospho-N-acetylmuramoyl-pentapeptide-transferase (EC 2.7.8.13), encoded by NZ_CP004372_1_3302274_3301204.
- Undecaprenylphosphate + UDPMurAc(oyl-L-Ala-D-gamma-Glu-L-Lys-D-Ala-D-Ala) <=> UMP + MurAc(oyl-L-Ala-D-gamma-Glu-L-Lys-D-Ala-D-Ala)-diphospho- undecaprenol in the cytosol. UDPMurAc(oyl-L-Ala-D-gamma-Glu-L-Lys-D-Ala-D-Ala):undecaprenyl-phosphate phospho-N-acetylmuramoyl-pentapeptide-transferase (EC 2.7.8.13), encoded by NZ_CP004372_1_3302274_3301204.
- UDP-N-acetylglucosamine + MurAc(oyl-L-Ala-D-gamma-Glu-L-Lys-D-Ala-D-Ala)-diphospho- undecaprenol <=> UDP + Undecaprenyl-diphospho-N-acetylmuramoyl-(N-acetylglucosamine)-L-alanyl-gamma-D-glutamyl-L-lysyl-D-alanyl-D-alanine in the cytosol. UDP-N-acetyl-D-glucosamine:N-acetyl-alpha-D-muramyl(oyl-L-Ala-gamma-D-Glu-L-Lys-D-Ala-D-Ala)-diphosphoundecaprenol 4-beta-N-acetylglucosaminlytransferase (EC 2.4.1.227), encoded by NZ_CP004372_1_3297884_3296817. KEGG R05662, R06173; MetaNetX MNXR105036.
- UDP-N-acetylglucosamine + Undecaprenyl-diphospho-N-acetylmuramoyl-L-alanyl-D-glutamyl-meso-2-6-diaminopimeloyl-D-alanyl-D-alanine <=> UDP + Undecaprenyl-diphospho-N-acetylmuramoyl--N-acetylglucosamine-L-ala-D-glu-meso-2-6-diaminopimeloyl-D-ala-D-ala in the cytosol. UDP-N-acetyl-D-glucosamine:undecaprenyl-diphospho-N-acetylmuramoyl-L-alanyl-gamma-D-glutamyl-meso-2,6-diaminopimeloyl-D-alanyl-D-alanine 4-beta-N-acetylglucosaminlytransferase (EC 2.4.1.227), encoded by NZ_CP004372_1_3297884_3296817.
- Phosphoenolpyruvate + UDP-N-acetylglucosamine => Phosphate + UDP-N-acetylglucosamine enolpyruvate in the cytosol. Phosphoenolpyruvate:UDP-N-acetyl-D-glucosamine 1-carboxyvinyl-transferase (EC 2.5.1.7), encoded by NZ_CP004372_1_3425404_3424139. KEGG R00660; MetaNetX MNXR105032.
- H+ + NADH + UDP-N-acetylglucosamine enolpyruvate => NAD + UDP-MurNAc in the cytosol. UDP-N-acetylmuramate:NADP+ oxidoreductase (EC 1.3.1.98, 1.1.1.158), encoded by NZ_CP004372_1_3294818_3293880. MetaNetX MNXR108012.
- ATP + L-Alanine + UDP-MurNAc => Phosphate + H+ + ADP + UDP-N-acetylmuramoyl-L-alanine in the cytosol. UDP-N-acetylmuramate:L-alanine ligase (ADP-forming) (EC 6.3.2.8), encoded by NZ_CP004372_1_3296718_3295411. MetaNetX MNXR105039.
- H+ + NADPH + UDP-N-acetylglucosamine enolpyruvate => NADP + UDP-MurNAc in the cytosol. UDP-N-acetylmuramate:NADP+ oxidoreductase (EC 1.3.1.98, 1.1.1.158), encoded by NZ_CP004372_1_3294818_3293880. MetaNetX MNXR105041.
- ATP + 2 D-Alanine => Phosphate + H+ + ADP + Ala-Ala in the cytosol. D-AlanineD-Alanine ligase (ADP-forming) (EC 6.3.2.4), encoded by NZ_CP004372_1_3293777_3292860. KEGG R01150; MetaNetX MNXR95678.
- ATP + Ala-Ala + UDP-N-acetylmuramoyl-L-alanyl-D-glutamyl-L-lysine => Phosphate + H+ + ADP + UDP-N-acetylmuramoyl-L-alanyl-D-glutamyl-L-lysyl-D-alanyl-D-alanine in the cytosol. UDP-N-acetylmuramoyl-L-alanyl-D-glutamyl-L-lysine:alanyl-D-alanine ligase (ADP-forming) (EC 6.3.2.10), encoded by NZ_CP004372_1_3303705_3302332.